One subsystem of Lactobacillus sp. UMNPBX11 (Tjmoutinho/Lactobacillus), a genome-scale metabolic model of Lactobacillus sp. UMNPBX11: 11 reactions and 10 genes.
The model file names no subsystems; reactions are grouped by the subsystem or pathway that their identifiers have in BiGG, VMH, KEGG or MetaCyc, so a group may be only a fragment of its pathway.

reaction | equation | compartment | EC | gene rule | PMID
Creatinine iminohydrolase | H2O + H+ + Creatinine <=> NH3 + N-Methylhydantoin | cytosol | 3.5.4.1, 3.5.4.21 | 2042036_._3_._peg_._820 | -
1-Pyrroline-4-hydroxy-2-carboxylate aminohydrolase (decyclizing) | NH3 + 2,5-Dioxopentanoate => H2O + H+ + 1-Pyrroline-4-hydroxy-2-carboxylate | cytosol | 3.5.4.22 | 2042036_._3_._peg_._822 | -
L-glutamate 5-semialdehyde dehydratase (spontaneous) | L-Glutamate5-semialdehyde => H2O + H+ + 1-Pyrroline-5-carboxylate | cytosol | - | - | -
gamma-glutamyl-gamma aminobutyric acid dehydrogenase | H2O + NADP + gamma-glutamyl-gamma-butyraldehyde => NADPH + 2 H+ + gamma-Glutamyl-GABA | cytosol | 1.2.1.- | 2042036_._3_._peg_._1207 | -
L-Arginine iminohydrolase | H2O + L-Arginine => NH3 + Citrulline | cytosol | 3.5.3.6 | 2042036_._3_._peg_._119 or 2042036_._3_._peg_._119 | -
N2-Acetyl-L-ornithine amidohydrolase | H2O + N-Acetylornithine <=> Acetate + Ornithine | cytosol | 3.5.1.14, 3.5.1.16 | 2042036_._3_._peg_._303 | -
L-ornithine carboxy-lyase (putrescine-forming) | Ornithine + H+ => CO2 + Putrescine | cytosol | 4.1.1.17 | 2042036_._3_._peg_._2184 or 2042036_._3_._peg_._1201 | -
Carbamoyl-phosphate:L-ornithine carbamoyltransferase | Ornithine + Carbamoylphosphate => Phosphate + H+ + Citrulline | cytosol | 2.1.3.3 | 2042036_._3_._peg_._120 or 2042036_._3_._peg_._121 or 2042036_._3_._peg_._122 | -
4-aminobutanal:NAD+ 1-oxidoreductase | H2O + NAD + 4-Aminobutanal => NADH + 2 H+ + GABA | cytosol | 1.2.1.-, 1.2.1.19, 1.2.1.3 | 2042036_._3_._peg_._1207 | -
rxn05126 | H2O + NAD + gamma-glutamyl-gamma-butyraldehyde => NADH + 2 H+ + gamma-Glutamyl-GABA | cytosol | 1.2.1.- | 2042036_._3_._peg_._1207 | -
N2-succinyl-L-arginine iminohydrolase (decarboxylating) | 2 H2O + 2 H+ + N2-Succinyl-L-arginine => CO2 + 2 NH3 + N2-Succinyl-L-ornithine | cytosol | 2.6.1.69, 3.5.3.23 | 2042036_._3_._peg_._119 | -

Genes: 2042036_._3_._peg_._820, 2042036_._3_._peg_._2184, 2042036_._3_._peg_._1201, 2042036_._3_._peg_._822, 2042036_._3_._peg_._1207, 2042036_._3_._peg_._119, 2042036_._3_._peg_._303, 2042036_._3_._peg_._120, 2042036_._3_._peg_._121, 2042036_._3_._peg_._122

Subsystem: Arginine and proline metabolism